Phosphate and sulfur in Pleurocapsa sp PCC 7327
Subsystem of EMBL GEMs Pleurocapsa sp PCC 7327, a genome-scale metabolic model of Pleurocapsa sp PCC 7327. It holds 3 reactions.
The model file names no subsystems; reactions are grouped by the subsystem or pathway that their identifiers have in BiGG, VMH, KEGG or MetaCyc, so a group may be only a fragment of its pathway.

reaction | equation | compartment | EC | gene rule | PMID
FDMO_1: FmnRD dependent monooxygenase  methanesulfonate | Methanesulfonate + O2 + Flavin mononucleotide reduced → Formaldehyde + FMN + H+ + H2O + Sulfite | cytosol | - | - | -
FDMO3_1: FMN dependent monooxygenase  hexanesulfonate | O2 + Flavin mononucleotide reduced + Hexanesulfonate → FMN + H+ + H2O + Sulfite + Hexanal | cytosol | - | - | -
FDMO4_1: FMN dependent monooxygenase  taurine | O2 + Taurine + Flavin mononucleotide reduced → FMN + H+ + H2O + Sulfite + Aminoacetaldehyde | cytosol | - | - | -